868129.3 (emmamglass/bacterialvaginosis_interactions): Thiamine metabolism
Organism: Prevotella bivia DSM 20514
8 reactions and 12 genes.
The model file names no subsystems; reactions are grouped by the subsystem or pathway that their identifiers have in BiGG, VMH, KEGG or MetaCyc, so a group may be only a fragment of its pathway.
Gene identifiers with a prefix, such as pmz:HMPREF0659_A5797, appear to be sequence matches in KEGG and can belong to other species.

1. Hydroxymethylpyrimidine Kinase (Phosphorylating), EC 2.7.1.49
   Toxopyrimidine + ATP <=> ADP + H+ + 4-Amino-5-phosphomethyl-2-methylpyrimidine  (cytosol)
   Genes: pmz:HMPREF0659_A5797 or pdn:HMPREF9137_0302 or pfus:ADJ77_06950

2. Hydroxymethylpyrimidine Phosphokinase, EC 2.7.4.7
   4-Amino-5-phosphomethyl-2-methylpyrimidine + ATP <=> ADP + 4-Amino-2-methyl-5-diphosphomethylpyrimidine  (cytosol)
   Genes: pmz:HMPREF0659_A5797 or pdn:HMPREF9137_0302 or pfus:ADJ77_06950

3. Tmp-Ppase, EC 2.5.1.3
   4-Methyl-5--2-phosphoethyl-thiazole + 4-Amino-2-methyl-5-diphosphomethylpyrimidine + H+ <=> PPi + Thiamine phosphate  (cytosol)
   Genes: pit:PIN17_A0607 or pit:PIN17_A0610

4. Rxnqt-4191.D, EC 3.1.3.-, 3.1.3.100, 3.1.3.2
   Thiamine phosphate + H2O => Thiamin + Phosphate + H+  (cytosol)
   Genes: psuu:Psuf_007680 or pje:CRM71_05860 or llm:llmg_1854 or pro:HMPREF0669_01077

5. Thiamine Pyrophosphokinase, EC 2.7.6.2
   ATP + Thiamin <=> AMP + TPP + H+  (cytosol)
   Genes: pje:CRM71_14260

6. Thiamin Diphosphate Phosphohydrolase, EC 3.6.1.15
   TPP + H2O <=> Phosphate + H+ + Thiamine phosphate  (cytosol)
   Genes: psuu:Psuf_007680 or pje:CRM71_05860

7. ATP:thiamin-phosphate phosphotransferase, EC 2.7.4.16
   ATP + Thiamine phosphate => ADP + TPP  (cytosol)
   Genes: pmz:HMPREF0659_A5846

8. 1-Deoxy-D-Xylulose-5-Phosphate Synthase, EC 2.2.1.7
   Pyruvate + H+ + Glyceraldehyde3-phosphate => CO2 + 1-deoxy-D-xylulose5-phosphate  (cytosol)
   Genes: pmz:HMPREF0659_A6139

Genes: psuu:Psuf_007680, pje:CRM71_05860, llm:llmg_1854, pro:HMPREF0669_01077, pit:PIN17_A0607, pit:PIN17_A0610, pmz:HMPREF0659_A5846, pmz:HMPREF0659_A5797, pdn:HMPREF9137_0302, pfus:ADJ77_06950, pmz:HMPREF0659_A6139, pje:CRM71_14260